KBase model GCF_000145255.1: Reactions with no subsystem (part 1 of 2)
Organism: Gallionella capsiferriformans ES-2
211 reactions and 168 genes.

- ATP + CoA + fa6 => PPi + AMP + fa6coa in the cytosol. FACOAL160(ISO) (EC 6.2.1.3), encoded by GALF_RS09330.
- fa6coa + 1-isohexadecanoyl-sn-glycerol 3-phosphate => CoA + H+ + 1,2-diisohexadecanoyl-sn-glycerol 3-phosphate in the cytosol. isohexadecanoyl-1-acylglycerol-3-phosphate O-acyltransferase (EC 2.3.1.51), encoded by GALF_RS10470 and GALF_RS13880.
- CTP + 1,2-diisohexadecanoyl-sn-glycerol 3-phosphate <=> PPi + H+ + CDP-1,2-diisohexadecanoylglycerol in the cytosol. isohexadecanoyl-phosphatidate cytidylyltransferase (EC 2.7.7.41), encoded by GALF_RS08940.
- L-Serine + CDP-1,2-diisohexadecanoylglycerol => CMP + 2 H+ + Diisohexadecanoylphosphatidylserine in the cytosol. isohexadecanoyl-CDPdiacylglycerol-serine O-phosphatidyltransferase (EC 2.7.8.8), encoded by GALF_RS12535.
- 2 H+ + Diisohexadecanoylphosphatidylserine <=> CO2 + Diisohexadecanoylphosphatidylethanolamine in the cytosol. isohexadecanoyl-phosphatidylserine decarboxylase (EC 4.1.1.65), encoded by GALF_RS09085.
- Glycerol-3-phosphate + CDP-1,2-diisohexadecanoylglycerol <=> CMP + Diisohexadecanoylphosphatidylglycerophosphate in the cytosol. isohexadecanoyl-CDPdiacylglycerol:sn-glycerol-3-phosphate 3-phosphatidyltransferase (EC 2.7.8.5), encoded by GALF_RS07675.
- H2O + Diisohexadecanoylphosphatidylglycerophosphate => Phosphate + H+ + Diisohexadecanoylphosphatidylglycerol in the cytosol. isohexadecanoyl-Phosphatidylglycerophosphate phosphohydrolase (EC 3.1.3.27), encoded by GALF_RS11645.
- 2 Diisohexadecanoylphosphatidylglycerol <=> Glycerol + Isohexadecanoylcardiolipin (B. subtilis) in the cytosol. isohexadecanoyl-cardiolipin synthase, encoded by GALF_RS12250.
- 2 Phosphatidylglycerol dioctadecanoyl <=> Glycerol + Stearoylcardiolipin (B. subtilis) in the cytosol. stearoyl-cardiolipin synthase, encoded by GALF_RS12250.
- 2 Diisoheptadecanoylphosphatidylglycerol <=> Glycerol + Isoheptadecanoylcardiolipin (B. subtilis) in the cytosol. isoheptadecanoyl-cardiolipin synthase, encoded by GALF_RS12250.
- 2 Dianteisoheptadecanoylphosphatidylglycerol <=> Glycerol + Anteisoheptadecanoylcardiolipin (B. subtilis) in the cytosol. anteisoheptadecanoyl-cardiolipin synthase, encoded by GALF_RS12250.
- 2 Phosphatidylglycerol ditetradecanoyl <=> Glycerol + Myristoylcardiolipin (B. subtilis) in the cytosol. myristoyl-cardiolipin synthase, encoded by GALF_RS12250.
- 2 Diisopentadecanoylphosphatidylglycerol <=> Glycerol + Isopentadecanoylcardiolipin (B. subtilis) in the cytosol. isopentadecanoyl-cardiolipin synthase, encoded by GALF_RS12250.
- 2 Phosphatidylglycerol dihexadecanoyl <=> Glycerol + Palmitoylcardiolipin (B. subtilis) in the cytosol. palmitoyl-cardiolipin synthase, encoded by GALF_RS12250.
- 2 Diisotetradecanoylphosphatidylglycerol <=> Glycerol + Isotetradecanoylcardiolipin (B. subtilis) in the cytosol. isotetradecanoyl-cardiolipin synthase, encoded by GALF_RS12250.
- 2 Dianteisopentadecanoylphosphatidylglycerol <=> Glycerol + Anteisopentadecanoylcardiolipin (B. subtilis) in the cytosol. anteisopentadecanoyl-cardiolipin synthase, encoded by GALF_RS12250.
- 35.5403 H2O + 40.1102 ATP + 0.00309647 NAD + 0.00309647 NADP + 0.00309647 CoA + 0.00309647 FAD + 0.00309647 Pyridoxal phosphate + 0.00309647 S-Adenosyl-L-methionine + 0.219088 L-Glutamate + 0.00309647 Heme + 0.00309647 Mn2+ + 0.50987 Glycine + 0.00309647 Zn2+ + 0.427934 L-Alanine + 0.135407 GTP + 0.285438 L-Lysine + 0.200831 L-Aspartate + 0.00309647 GSH + 0.00309647 Sulfate + 0.246697 L-Arginine + 0.0841036 CTP + 0.219088 L-Glutamine + 0.179456 L-Serine + 0.00309647 TPP + 0.00309647 Cu2+ + 0.127801 L-Methionine + 0.0908319 UTP + 0.00309647 Ca2+ + 0.0472019 L-Tryptophan + 0.154519 L-Phenylalanine + 0.120677 L-Tyrosine + 0.0761465 L-Cysteine + 0.00309647 Tetrahydrofolate + 0.00309647 Cl- + 0.375389 L-Leucine + 0.0151231 dATP + 0.00309647 Putrescine + 0.0792636 L-Histidine + 0.184355 L-Proline + 0.200831 L-Asparagine + 0.00309647 Co2+ + 0.352233 L-Valine + 0.211073 L-Threonine + 0.00309647 Calomide + 0.00309647 10-Formyltetrahydrofolate + 0.00309647 K+ + 0.00309647 Riboflavin + 0.0169173 dGTP + 0.00309647 Mg + 0.00309647 Spermidine + 0.241799 L-Isoleucine + 0.00309647 5-Methyltetrahydrofolate + 0.0169173 dCTP + 0.0151231 TTP + 0.00309647 Siroheme + 0.0250106 Bactoprenyl diphosphate + 0.00309647 Fe2+ + 0.00309647 fe3 + 0.00309647 ACP + 0.00309647 2-Demethylmenaquinone 8 + 0.0250106 core oligosaccharide lipid A + 0.00309647 Menaquinone 8 + 0.010648 phosphatidylethanolamine dioctadecanoyl + 0.010648 Phosphatidylglycerol dioctadecanoyl + 0.00309647 Ubiquinone-8 + 0.0250106 Peptidoglycan polymer (n subunits) + 0.010648 Diisoheptadecanoylphosphatidylethanolamine + 0.010648 Dianteisoheptadecanoylphosphatidylethanolamine + 0.010648 Diisoheptadecanoylphosphatidylglycerol + 0.010648 Dianteisoheptadecanoylphosphatidylglycerol + 0.010648 Stearoylcardiolipin (B. subtilis) + 0.010648 Isoheptadecanoylcardiolipin (B. subtilis) + 0.010648 Anteisoheptadecanoylcardiolipin (B. subtilis) + Protein biosynthesis + DNA replication + RNA transcription => 40 ADP + 39.9969 Phosphate + 0.484599 PPi + 40 H+ + 0.00309647 Dimethylbenzimidazole + 0.00309647 Cobinamide + Biomass + 0.00309647 apo-ACP + 0.0250106 Peptidoglycan polymer (n-1 subunits) in the cytosol. GramNegativeBiomass auto biomass, no gene assigned.
- Undecaprenyl-diphospho-N-acetylmuramoyl--N-acetylglucosamine-L-ala-D-glu-meso-2-6-diaminopimeloyl-D-ala-D-ala + Peptidoglycan polymer (n-1 subunits) <=> Bactoprenyl diphosphate + Peptidoglycan polymer (n subunits) in the cytosol. Peptidoglycan subunit synthesis, encoded by GALF_RS00790.
- ATP + 1,2-Diisohexadecanoyl-sn-glycerol <=> ADP + 1,2-diisohexadecanoyl-sn-glycerol 3-phosphate in the cytosol. isohexadecanoyl-Diacylglycerol kinase (EC 2.7.1.107), encoded by GALF_RS13925 and GALF_RS06505.
- Glycerol-3-phosphate + fa6coa => CoA + 1-isohexadecanoyl-sn-glycerol 3-phosphate in the cytosol. isohexadecanoyl-glycerol-3-phosphate O-acyltransferase (EC 2.3.1.15), encoded by GALF_RS07745 and GALF_RS01055.
- CoA + 2 H+ + 14-methyl-pentadecanoyl-ACP <=> fa6coa + ACP in the cytosol. 14-methyl-pentadecanoyl-ACP:[acyl-carrier-protein] transferase (EC 2.3.1.0), encoded by GALF_RS07735.
- CoA + Myristoyl-ACP <=> Myristoyl-CoA + ACP in the cytosol. [Acyl-carrier-protein] acetyltransferase, encoded by GALF_RS07735.
- Glycerol-3-phosphate + Myristoyl-CoA => CoA + 1-tetradecanoyl-sn-glycerol 3-phosphate in the cytosol. myristoyl-glycerol-3-phosphate O-acyltransferase (EC 2.3.1.15), encoded by GALF_RS07745 and GALF_RS01055.
- H+ + Myristoyl-CoA + 1-tetradecanoyl-sn-glycerol 3-phosphate => CoA + 1,2-ditetradecanoyl-sn-glycerol 3-phosphate in the cytosol. myristoyl-1-acylglycerol-3-phosphate O-acyltransferase (EC 2.3.1.51), encoded by GALF_RS10470 and GALF_RS13880.
- CoA + H+ + Octodecanoyl-ACP <=> strcoa + ACP in the cytosol. stearyl-ACP:[acyl-carrier-protein] transferase (EC 2.3.1.3), encoded by GALF_RS07735.
- H+ + strcoa + 1-octadecanoyl-sn-glycerol 3-phosphate => CoA + 1,2-dioctadecanoyl-sn-glycerol 3-phosphate in the cytosol. stearoyl-1-acylglycerol-3-phosphate O-acyltransferase (EC 2.3.1.51), encoded by GALF_RS10470 and GALF_RS13880.
- CoA + 2 H+ + 13-methyl-tetra-decanoyl-ACP <=> fa3coa + ACP in the cytosol. 13-methyl-tetra-decanoyl-ACP:[acyl-carrier-protein] transferase (EC 2.3.1.0), encoded by GALF_RS07735.
- Glycerol-3-phosphate + fa3coa => CoA + 1-isopentadecanoyl-sn-glycerol 3-phosphate in the cytosol. isopentadecanoyl-glycerol-3-phosphate O-acyltransferase (EC 2.3.1.15), encoded by GALF_RS07745 and GALF_RS01055.
- fa3coa + 1-isopentadecanoyl-sn-glycerol 3-phosphate => CoA + H+ + 1,2-diisopentadecanoyl-sn-glycerol 3-phosphate in the cytosol. isopentadecanoyl-1-acylglycerol-3-phosphate O-acyltransferase (EC 2.3.1.51), encoded by GALF_RS10470 and GALF_RS13880.
- ATP + 1,2-Diisopentadecanoyl-sn-glycerol <=> ADP + 1,2-diisopentadecanoyl-sn-glycerol 3-phosphate in the cytosol. isopentadecanoyl-Diacylglycerol kinase (EC 2.7.1.107), encoded by GALF_RS13925 and GALF_RS06505.
- CTP + 1,2-diisopentadecanoyl-sn-glycerol 3-phosphate <=> PPi + H+ + CDP-1,2-diisopentadecanoylglycerol in the cytosol. isopentadecanoyl-phosphatidate cytidylyltransferase (EC 2.7.7.41), encoded by GALF_RS08940.
- Glycerol-3-phosphate + CDP-1,2-diisopentadecanoylglycerol <=> CMP + Diisopentadecanoylphosphatidylglycerophosphate in the cytosol. isopentadecanoyl-CDPdiacylglycerol:sn-glycerol-3-phosphate 3-phosphatidyltransferase (EC 2.7.8.5), encoded by GALF_RS07675.
- H2O + Diisopentadecanoylphosphatidylglycerophosphate => Phosphate + H+ + Diisopentadecanoylphosphatidylglycerol in the cytosol. isopentadecanoyl-Phosphatidylglycerophosphate phosphohydrolase (EC 3.1.3.27), encoded by GALF_RS11645.
- L-Serine + CDP-1,2-diisopentadecanoylglycerol => CMP + 2 H+ + Diisopentadecanoylphosphatidylserine in the cytosol. isopentadecanoyl-CDPdiacylglycerol-serine O-phosphatidyltransferase (EC 2.7.8.8), encoded by GALF_RS12535.
- 2 H+ + Diisopentadecanoylphosphatidylserine <=> CO2 + Diisopentadecanoylphosphatidylethanolamine in the cytosol. isopentadecanoyl-phosphatidylserine decarboxylase (EC 4.1.1.65), encoded by GALF_RS09085.
- 2-Methylbutyryl-CoA + ACP <=> CoA + H+ + 2-methylbutyryl-ACP in the cytosol. 2-methylbutanoyl-CoA:[acyl-carrier-protein] transferase (EC 2.3.1.0), encoded by GALF_RS07735.
- Malonyl-acyl-carrierprotein- + 2-methylbutyryl-ACP => CO2 + ACP + 4-methyl-3-oxo-hexanoyl-ACP in the cytosol. 4-methyl-3-oxo-hexanoyl-ACP:malonyl-[acyl-carrier-protein] C-acyltransferase (decarboxylating) (EC 2.3.1.0), encoded by GALF_RS05770 and GALF_RS07740 and GALF_RS04060.
- Isobutyryl-CoA + ACP <=> CoA + H+ + isobutyryl-ACP in the cytosol. 2-methylpropionyl-CoA:[acyl-carrier-protein] transferase (EC 2.3.1.0), encoded by GALF_RS07735.
- Malonyl-acyl-carrierprotein- + isobutyryl-ACP => CO2 + ACP + 4-methyl-3-oxo-pentanoyl-ACP in the cytosol. 2-methylpropionyl-ACP:malonyl-[acyl-carrier-protein] C-acyltransferase (decarboxylating) (EC 2.3.1.0), encoded by GALF_RS05770 and GALF_RS07740 and GALF_RS04060.
- CoA + 2 H+ + 14-methyl-hexa-decanoyl-ACP <=> fa12coa + ACP in the cytosol. 14-methyl-hexa-decanoyl-ACP:[acyl-carrier-protein] transferase (EC 2.3.1.0), encoded by GALF_RS07735.
- fa12coa + 1-anteisoheptadecanoyl-sn-glycerol 3-phosphate => CoA + H+ + 1,2-dianteisoheptadecanoyl-sn-glycerol 3-phosphate in the cytosol. anteisoheptadecanoyl-1-acylglycerol-3-phosphate O-acyltransferase (EC 2.3.1.51), encoded by GALF_RS10470 and GALF_RS13880.
- ATP + 1,2-Dianteisoheptadecanoyl-sn-glycerol <=> ADP + 1,2-dianteisoheptadecanoyl-sn-glycerol 3-phosphate in the cytosol. anteisoheptadecanoyl-Diacylglycerol kinase (EC 2.7.1.107), encoded by GALF_RS13925 and GALF_RS06505.
- CTP + 1,2-dianteisoheptadecanoyl-sn-glycerol 3-phosphate <=> PPi + H+ + CDP-1,2-dianteisoheptadecanoylglycerol in the cytosol. anteisoheptadecanoyl-phosphatidate cytidylyltransferase (EC 2.7.7.41), encoded by GALF_RS08940.
- L-Serine + CDP-1,2-dianteisoheptadecanoylglycerol => CMP + 2 H+ + Dianteisoheptadecanoylphosphatidylserine in the cytosol. anteisoheptadecanoyl-CDPdiacylglycerol-serine O-phosphatidyltransferase (EC 2.7.8.8), encoded by GALF_RS12535.
- 2 H+ + Dianteisoheptadecanoylphosphatidylserine <=> CO2 + Dianteisoheptadecanoylphosphatidylethanolamine in the cytosol. anteisoheptadecanoyl-phosphatidylserine decarboxylase (EC 4.1.1.65), encoded by GALF_RS09085.
- Glycerol-3-phosphate + CDP-1,2-dianteisoheptadecanoylglycerol <=> CMP + Dianteisoheptadecanoylphosphatidylglycerophosphate in the cytosol. anteisoheptadecanoyl-CDPdiacylglycerol:sn-glycerol-3-phosphate 3-phosphatidyltransferase (EC 2.7.8.5), encoded by GALF_RS07675.
- H2O + Dianteisoheptadecanoylphosphatidylglycerophosphate => Phosphate + H+ + Dianteisoheptadecanoylphosphatidylglycerol in the cytosol. anteisoheptadecanoyl-Phosphatidylglycerophosphate phosphohydrolase (EC 3.1.3.27), encoded by GALF_RS11645.
- Glycerol-3-phosphate + fa12coa => CoA + 1-anteisoheptadecanoyl-sn-glycerol 3-phosphate in the cytosol. anteisoheptadecanoyl-glycerol-3-phosphate O-acyltransferase (EC 2.3.1.15), encoded by GALF_RS07745 and GALF_RS01055.
- CoA + 2 H+ + 12-methyl-tetra-decanoyl-ACP <=> fa4coa + ACP in the cytosol. 12-methyl-tetra-decanoyl-ACP:[acyl-carrier-protein] transferase (EC 2.3.1.0), encoded by GALF_RS07735.
- Glycerol-3-phosphate + fa4coa => CoA + 1-anteisopentadecanoyl-sn-glycerol 3-phosphate in the cytosol. anteisopentadecanoyl-glycerol-3-phosphate O-acyltransferase (EC 2.3.1.15), encoded by GALF_RS07745 and GALF_RS01055.
- fa4coa + 1-anteisopentadecanoyl-sn-glycerol 3-phosphate => CoA + H+ + 1,2-dianteisopentadecanoyl-sn-glycerol 3-phosphate in the cytosol. anteisopentadecanoyl-1-acylglycerol-3-phosphate O-acyltransferase (EC 2.3.1.51), encoded by GALF_RS10470 and GALF_RS13880.
- CTP + 1,2-dianteisopentadecanoyl-sn-glycerol 3-phosphate <=> PPi + H+ + CDP-1,2-dianteisopentadecanoylglycerol in the cytosol. anteisopentadecanoyl-phosphatidate cytidylyltransferase (EC 2.7.7.41), encoded by GALF_RS08940.
- L-Serine + CDP-1,2-dianteisopentadecanoylglycerol => CMP + 2 H+ + Dianteisopentadecanoylphosphatidylserine in the cytosol. anteisopentadecanoyl-CDPdiacylglycerol-serine O-phosphatidyltransferase (EC 2.7.8.8), encoded by GALF_RS12535.
- 2 H+ + Dianteisopentadecanoylphosphatidylserine <=> CO2 + Dianteisopentadecanoylphosphatidylethanolamine in the cytosol. anteisopentadecanoyl-phosphatidylserine decarboxylase (EC 4.1.1.65), encoded by GALF_RS09085.
- Glycerol-3-phosphate + CDP-1,2-dianteisopentadecanoylglycerol <=> CMP + Dianteisopentadecanoylphosphatidylglycerophosphate in the cytosol. anteisopentadecanoyl-CDPdiacylglycerol:sn-glycerol-3-phosphate 3-phosphatidyltransferase (EC 2.7.8.5), encoded by GALF_RS07675.
- H2O + Dianteisopentadecanoylphosphatidylglycerophosphate => Phosphate + H+ + Dianteisopentadecanoylphosphatidylglycerol in the cytosol. anteisopentadecanoyl-Phosphatidylglycerophosphate phosphohydrolase (EC 3.1.3.27), encoded by GALF_RS11645.
- ATP + 1,2-Dianteisopentadecanoyl-sn-glycerol <=> ADP + 1,2-dianteisopentadecanoyl-sn-glycerol 3-phosphate in the cytosol. anteisopentadecanoyl-Diacylglycerol kinase (EC 2.7.1.107), encoded by GALF_RS06505 and GALF_RS13925.
- CoA + 2 H+ + 12-methyl-tridecanoyl-ACP <=> fa1coa + ACP in the cytosol. 12-methyl-tridecanoyl-ACP:[acyl-carrier-protein] transferase (EC 2.3.1.0), encoded by GALF_RS07735.
- fa1coa + 1-isotetradecanoyl-sn-glycerol 3-phosphate => CoA + H+ + 1,2-diisotetradecanoyl-sn-glycerol 3-phosphate in the cytosol. isotetradecanoyl-1-acylglycerol-3-phosphate O-acyltransferase (EC 2.3.1.51), encoded by GALF_RS10470 and GALF_RS13880.
- CTP + 1,2-diisotetradecanoyl-sn-glycerol 3-phosphate <=> PPi + H+ + CDP-1,2-diisotetradecanoylglycerol in the cytosol. isotetradecanoyl-phosphatidate cytidylyltransferase (EC 2.7.7.41), encoded by GALF_RS08940.
- L-Serine + CDP-1,2-diisotetradecanoylglycerol => CMP + 2 H+ + Diisotetradecanoylphosphatidylserine in the cytosol. isotetradecanoyl-CDPdiacylglycerol-serine O-phosphatidyltransferase (EC 2.7.8.8), encoded by GALF_RS12535.
- 2 H+ + Diisotetradecanoylphosphatidylserine <=> CO2 + Diisotetradecanoylphosphatidylethanolamine in the cytosol. isotetradecanoyl-phosphatidylserine decarboxylase (EC 4.1.1.65), encoded by GALF_RS09085.
- Glycerol-3-phosphate + CDP-1,2-diisotetradecanoylglycerol <=> CMP + Diisotetradecanoylphosphatidylglycerophosphate in the cytosol. isotetradecanoyl-CDPdiacylglycerol:sn-glycerol-3-phosphate 3-phosphatidyltransferase (EC 2.7.8.5), encoded by GALF_RS07675.
- H2O + Diisotetradecanoylphosphatidylglycerophosphate => Phosphate + H+ + Diisotetradecanoylphosphatidylglycerol in the cytosol. isotetradecanoyl-Phosphatidylglycerophosphate phosphohydrolase (EC 3.1.3.27), encoded by GALF_RS11645.
- ATP + 1,2-Diisotetradecanoyl-sn-glycerol <=> ADP + 1,2-diisotetradecanoyl-sn-glycerol 3-phosphate in the cytosol. isotetradecanoyl-Diacylglycerol kinase (EC 2.7.1.107), encoded by GALF_RS13925 and GALF_RS06505.
- Glycerol-3-phosphate + fa1coa => CoA + 1-isotetradecanoyl-sn-glycerol 3-phosphate in the cytosol. isotetradecanoyl-glycerol-3-phosphate O-acyltransferase (EC 2.3.1.15), encoded by GALF_RS07745 and GALF_RS01055.
- CoA + 2 H+ + 15-methyl-hexa-decanoyl-ACP <=> fa11coa + ACP in the cytosol. 15-methyl-hexa-decanoyl-ACP:[acyl-carrier-protein] transferase (EC 2.3.1.0), encoded by GALF_RS07735.
- Glycerol-3-phosphate + fa11coa => CoA + 1-isoheptadecanoyl-sn-glycerol 3-phosphate in the cytosol. isoheptadecanoyl-glycerol-3-phosphate O-acyltransferase (EC 2.3.1.15), encoded by GALF_RS07745 and GALF_RS01055.
- fa11coa + 1-isoheptadecanoyl-sn-glycerol 3-phosphate => CoA + H+ + 1,2-diisoheptadecanoyl-sn-glycerol 3-phosphate in the cytosol. isoheptadecanoyl-1-acylglycerol-3-phosphate O-acyltransferase (EC 2.3.1.51), encoded by GALF_RS10470 and GALF_RS13880.
- ATP + 1,2-Diisoheptadecanoyl-sn-glycerol <=> ADP + 1,2-diisoheptadecanoyl-sn-glycerol 3-phosphate in the cytosol. isoheptadecanoyl-Diacylglycerol kinase (EC 2.7.1.107), encoded by GALF_RS06505 and GALF_RS13925.
- CTP + 1,2-diisoheptadecanoyl-sn-glycerol 3-phosphate <=> PPi + H+ + CDP-1,2-diisoheptadecanoylglycerol in the cytosol. isoheptadecanoyl-phosphatidate cytidylyltransferase (EC 2.7.7.41), encoded by GALF_RS08940.
- L-Serine + CDP-1,2-diisoheptadecanoylglycerol => CMP + 2 H+ + Diisoheptadecanoylphosphatidylserine in the cytosol. isoheptadecanoyl-CDPdiacylglycerol-serine O-phosphatidyltransferase (EC 2.7.8.8), encoded by GALF_RS12535.
- 2 H+ + Diisoheptadecanoylphosphatidylserine <=> CO2 + Diisoheptadecanoylphosphatidylethanolamine in the cytosol. isoheptadecanoyl-phosphatidylserine decarboxylase (EC 4.1.1.65), encoded by GALF_RS09085.
- Glycerol-3-phosphate + CDP-1,2-diisoheptadecanoylglycerol <=> CMP + Diisoheptadecanoylphosphatidylglycerophosphate in the cytosol. isoheptadecanoyl-CDPdiacylglycerol:sn-glycerol-3-phosphate 3-phosphatidyltransferase (EC 2.7.8.5), encoded by GALF_RS07675.
- H2O + Diisoheptadecanoylphosphatidylglycerophosphate => Phosphate + H+ + Diisoheptadecanoylphosphatidylglycerol in the cytosol. isoheptadecanoyl-Phosphatidylglycerophosphate phosphohydrolase (EC 3.1.3.27), encoded by GALF_RS11645.
- Isovaleryl-CoA + ACP <=> CoA + H+ + isovaleryl-ACP in the cytosol. 3-methylbutanoyl-CoA:[acyl-carrier-protein] transferase (EC 2.3.1.0), encoded by GALF_RS07735.
- Malonyl-acyl-carrierprotein- + isovaleryl-ACP => CO2 + ACP + 5-methyl-3-oxo-hexanoyl-ACP in the cytosol. 3-methylbutanoyl-ACP:malonyl-[acyl-carrier-protein] C-acyltransferase (decarboxylating) (EC 2.3.1.0), encoded by GALF_RS05770 and GALF_RS07740 and GALF_RS04060.
- NADPH + H+ + 5-methyl-3-oxo-hexanoyl-ACP <=> NADP + 5-methyl-3-hydroxy-hexanoyl-ACP in the cytosol. 5-methyl-3-oxo-hexanoyl-ACP:NADP+ oxidoreductase (EC 1.1.1.0), encoded by GALF_RS05450 and GALF_RS07730.
- 5-methyl-3-hydroxy-hexanoyl-ACP => H2O + 5-methyl-trans-hex-2-enoyl-ACP in the cytosol. 5-methyl-3-hydroxy-hexanoyl-ACP hydro-lyase (EC 4.2.1.0), no gene assigned.
- NADH + H+ + 5-methyl-trans-hex-2-enoyl-ACP => NAD + 5-methyl-hexanoyl-ACP in the cytosol. 5-methyl-trans-hex-2-enoyl-ACP:NAD+ oxidoreductase (A-specific) (EC 1.3.1.0), encoded by GALF_RS08870.
- Malonyl-acyl-carrierprotein- + 5-methyl-hexanoyl-ACP => CO2 + ACP + 7-methyl-3-oxo-octanoyl-ACP in the cytosol. 5-methyl-hexanoyl-ACP:malonyl-[acyl-carrier-protein] C-acyltransferase (decarboxylating) (EC 2.3.1.0), encoded by GALF_RS05770 and GALF_RS07740 and GALF_RS04060.
- NADPH + H+ + 7-methyl-3-oxo-octanoyl-ACP <=> NADP + 7-methyl-3-hydroxy-octanoyl-ACP in the cytosol. 7-methyl-3-oxo-octanoyl-ACP:NADP+ oxidoreductase (EC 1.1.1.0), encoded by GALF_RS05450 and GALF_RS07730.
- 7-methyl-3-hydroxy-octanoyl-ACP => H2O + 7-methyl-trans-oct-2-enoyl-ACP in the cytosol. 7-methyl-3-hydroxy-octanoyl-ACP hydro-lyase (EC 4.2.1.0), no gene assigned.
- NADH + H+ + 7-methyl-trans-oct-2-enoyl-ACP => NAD + 7-methyl-octanoyl-ACP in the cytosol. 7-methyl-trans-oct-2-enoyl-ACP:NAD+ oxidoreductase (A-specific) (EC 1.3.1.0), encoded by GALF_RS08870.
- Malonyl-acyl-carrierprotein- + 7-methyl-octanoyl-ACP => CO2 + ACP + 9-methyl-3-oxo-decanoyl-ACP in the cytosol. 7-methyl-octanoyl-ACP:malonyl-[acyl-carrier-protein] C-acyltransferase (decarboxylating) (EC 2.3.1.0), encoded by GALF_RS05770 and GALF_RS07740 and GALF_RS04060.
- NADPH + H+ + 9-methyl-3-oxo-decanoyl-ACP <=> NADP + 9-methyl-3-hydroxy-decanoyl-ACP in the cytosol. 9-methyl-3-oxo-decanoyl-ACP:NADP+ oxidoreductase (EC 1.1.1.0), encoded by GALF_RS05450 and GALF_RS07730.
- 9-methyl-3-hydroxy-decanoyl-ACP => H2O + 9-methyl-trans-dec-2-enoyl-ACP in the cytosol. 9-methyl-3-hydroxy-decanoyl-ACP hydro-lyase (EC 4.2.1.0), no gene assigned.
- NADH + H+ + 9-methyl-trans-dec-2-enoyl-ACP => NAD + 9-methyl-decanoyl-ACP in the cytosol. 9-methyl-trans-dec-2-enoyl-ACP:NAD+ oxidoreductase (A-specific) (EC 1.3.1.0), encoded by GALF_RS08870.
- Malonyl-acyl-carrierprotein- + 9-methyl-decanoyl-ACP => CO2 + ACP + 11-methyl-3-oxo-dodecanoyl-ACP in the cytosol. 9-methyl-decanoyl-ACP:malonyl-[acyl-carrier-protein] C-acyltransferase (decarboxylating) (EC 2.3.1.0), encoded by GALF_RS05770 and GALF_RS07740 and GALF_RS04060.
- NADPH + H+ + 11-methyl-3-oxo-dodecanoyl-ACP <=> NADP + 11-methyl-3-hydroxy-dodecanoyl-ACP in the cytosol. 11-methyl-3-oxo-dodecanoyl-ACP:NADP+ oxidoreductase (EC 1.1.1.0), encoded by GALF_RS05450 and GALF_RS07730.
- 11-methyl-3-hydroxy-dodecanoyl-ACP => H2O + 11-methyl-trans-dodec-2-enoyl-ACP in the cytosol. 11-methyl-3-hydroxy-dodecanoyl-ACP hydro-lyase (EC 4.2.1.0), no gene assigned.
- NADH + H+ + 11-methyl-trans-dodec-2-enoyl-ACP => NAD + 11-methyl-dodecanoyl-ACP in the cytosol. 11-methyl-trans-dodec-2-enoyl-ACP:NAD+ oxidoreductase (A-specific) (EC 1.3.1.0), encoded by GALF_RS08870.
- Malonyl-acyl-carrierprotein- + 11-methyl-dodecanoyl-ACP => CO2 + ACP + 13-methyl-3-oxo-tetra-decanoyl-ACP in the cytosol. 11-methyl-dodecanoyl-ACP:malonyl-[acyl-carrier-protein] C-acyltransferase (decarboxylating) (EC 2.3.1.0), encoded by GALF_RS05770 and GALF_RS07740 and GALF_RS04060.
- NADPH + H+ + 13-methyl-3-oxo-tetra-decanoyl-ACP <=> NADP + 13-methyl-3-hydroxy-tetra-decanoyl-ACP in the cytosol. 13-methyl-3-oxo-tetra-decanoyl-ACP:NADP+ oxidoreductase (EC 1.1.1.0), encoded by GALF_RS05450 and GALF_RS07730.
- 13-methyl-3-hydroxy-tetra-decanoyl-ACP => H2O + 13-methyl-trans-tetra-dec-2-enoyl-ACP in the cytosol. 13-methyl-3-hydroxy-tetra-decanoyl-ACP hydro-lyase (EC 4.2.1.0), no gene assigned.
- NADH + H+ + 13-methyl-trans-tetra-dec-2-enoyl-ACP => NAD + 13-methyl-tetra-decanoyl-ACP in the cytosol. 13-methyl-trans-tetra-dec-2-enoyl-ACP:NAD+ oxidoreductase (A-specific) (EC 1.3.1.0), encoded by GALF_RS08870.
- Malonyl-acyl-carrierprotein- + 13-methyl-tetra-decanoyl-ACP => CO2 + ACP + 15-methyl-3-oxo-hexa-decanoyl-ACP in the cytosol. 13-methyl-tetra-decanoyl-ACP:malonyl-[acyl-carrier-protein] C-acyltransferase (decarboxylating) (EC 2.3.1.0), encoded by GALF_RS05770 and GALF_RS07740 and GALF_RS04060.
- NADPH + H+ + 15-methyl-3-oxo-hexa-decanoyl-ACP <=> NADP + 15-methyl-3-hydroxy-hexa-decanoyl-ACP in the cytosol. 15-methyl-3-oxo-hexa-decanoyl-ACP:NADP+ oxidoreductase (EC 1.1.1.0), encoded by GALF_RS05450 and GALF_RS07730.
- 15-methyl-3-hydroxy-hexa-decanoyl-ACP => H2O + 15-methyl-trans-hexa-dec-2-enoyl-ACP in the cytosol. 15-methyl-3-hydroxy-hexa-decanoyl-ACP hydro-lyase (EC 4.2.1.0), no gene assigned.
- NADH + H+ + 15-methyl-trans-hexa-dec-2-enoyl-ACP => NAD + 15-methyl-hexa-decanoyl-ACP in the cytosol. 15-methyl-trans-hexa-dec-2-enoyl-ACP:NAD+ oxidoreductase (A-specific) (EC 1.3.1.0), encoded by GALF_RS08870.
- NADPH + H+ + 4-methyl-3-oxo-pentanoyl-ACP <=> NADP + 4-methyl-3-hydroxy-pentanoyl-ACP in the cytosol. 4-methyl-3-oxo-pentanoyl-ACP:NADP+ oxidoreductase (EC 1.1.1.0), encoded by GALF_RS05450 and GALF_RS07730.